Generated by homology with MetaCyc database (JunGeng/Microbiota-D3): genome-scale metabolic model of Ruminococcus bromii
File Ruminococcus_bromii_Metacyc.xml in the GitHub repository JunGeng/Microbiota-D3.
This file was generated using the exportModel function in RAVEN Toolbox 2.0 and OutputSBML in libSBML

The model has 567 reactions, 810 metabolites and 478 genes. Metabolites by compartment: system 810.

Subsystems (reactions, genes):
- Reactions with no subsystem: 196, 175
- tRNA charging: 17, 19
- Bifidobacterium shunt: 11, 12
- L-histidine biosynthesis: 10, 9
- glycolysis III (from glucose): 10, 13
- gluconeogenesis I: 10, 11
- glycolysis I (from glucose 6-phosphate): 10, 13
- formaldehyde assimilation III (dihydroxyacetone cycle): 9, 8
- gluconeogenesis III: 9, 8
- glycolysis II (from fructose 6-phosphate): 9, 12
- mixed acid fermentation: 9, 8
- heterolactic fermentation: 8, 8
- glycolysis IV (plant cytosol): 8, 11
- Calvin-Benson-Bassham cycle: 8, 7
- gluconeogenesis II (Methanobacterium thermoautotrophicum): 8, 13
- palmitate biosynthesis II (bacteria and plants): 8, 5
- folate transformations II: 7, 5
- purine nucleobases degradation II (anaerobic): 7, 9
- UDP-N-acetylmuramoyl-pentapeptide biosynthesis I (meso-diaminopimelate containing): 7, 8
- UDP-N-acetylmuramoyl-pentapeptide biosynthesis II (lysine-containing): 7, 8
- palmitate biosynthesis I (animals and fungi): 7, 4
- mupirocin biosynthesis: 7, 11
- Rubisco shunt: 7, 7
- L-tryptophan biosynthesis: 6, 8
- methylerythritol phosphate pathway I: 6, 7
- folate transformations I: 6, 5
- partial TCA cycle (obligate autotrophs): 6, 5
- type I lipoteichoic acid biosynthesis (S. aureus): 6, 5
- glycerol degradation to butanol: 6, 7
- superpathway of glucose and xylose degradation: 6, 7
- methylaspartate cycle: 6, 5
- formaldehyde assimilation II (assimilatory RuMP Cycle): 6, 7
- glycolysis V (Pyrococcus): 6, 8
- L-lysine biosynthesis VI: 6, 6
- ethylene biosynthesis V (engineered): 6, 6
- UDP-N-acetyl-D-glucosamine biosynthesis I: 5, 5
- inosine-5'-phosphate biosynthesis II: 5, 4
- N10-formyl-tetrahydrofolate biosynthesis: 5, 4
- sucrose biosynthesis I (from photosynthesis): 5, 5
- TCA cycle I (prokaryotic): 5, 4
- TCA cycle IV (2-oxoglutarate decarboxylase): 5, 4
- TCA cycle V (2-oxoglutarate:ferredoxin oxidoreductase): 5, 4
- TCA cycle VII (acetate-producers): 5, 4
- TCA cycle VIII (helicobacter): 5, 4
- reductive TCA cycle I: 5, 7
- L-isoleucine biosynthesis I (from threonine): 5, 7
- reductive acetyl coenzyme A pathway I (homoacetogenic bacteria): 5, 4
- L-arginine biosynthesis IV (archaebacteria): 5, 6
- methylerythritol phosphate pathway II: 5, 6
- L-lysine biosynthesis I: 5, 5
- L-lysine biosynthesis II: 5, 5
- L-lysine biosynthesis III: 5, 5
- UDP-N-acetylmuramoyl-pentapeptide biosynthesis III (meso-diaminopimelate containing): 5, 6
- L-arginine biosynthesis II (acetyl cycle): 5, 6
- anhydromuropeptides recycling I: 5, 6
- type IV lipoteichoic acid biosynthesis (S. pneumoniae): 5, 10
- UDP-N-acetyl-D-galactosamine biosynthesis III: 4, 3
- UDP-N-acetyl-D-glucosamine biosynthesis II: 4, 5
- pyruvate fermentation to butanol I: 4, 7
- inosine-5'-phosphate biosynthesis I: 4, 3
- guanosine ribonucleotides de novo biosynthesis: 4, 4
- L-methionine biosynthesis I: 4, 4
- 5-aminoimidazole ribonucleotide biosynthesis I: 4, 5
- L-citrulline biosynthesis: 4, 4
- L-proline biosynthesis III: 4, 4
- 1,3-propanediol biosynthesis (engineered): 4, 6
- UDP-N-acetyl-D-galactosamine biosynthesis II: 4, 5
- sucrose biosynthesis II: 4, 4
- Entner-Doudoroff pathway I: 4, 4
- TCA cycle II (plants and fungi): 4, 3
- TCA cycle III (animals): 4, 3
- reductive TCA cycle II: 4, 6
- pyrimidine deoxyribonucleotides de novo biosynthesis III: 4, 3
- L-isoleucine biosynthesis III: 4, 6
- UMP biosynthesis III: 4, 6
- coenzyme A biosynthesis I (prokaryotic): 4, 3
- L-glutamine biosynthesis III: 4, 3
- chorismate biosynthesis from 3-dehydroquinate: 4, 4
- bile acids degradation: 4, 2
- L-arginine biosynthesis I (via L-ornithine): 4, 5
- L-arginine biosynthesis III (via N-acetyl-L-citrulline): 4, 5
- 3-hydroxypropanoate/4-hydroxybutanate cycle: 4, 5
- 1-butanol autotrophic biosynthesis (engineered): 4, 5
- pentose phosphate pathway (non-oxidative branch): 4, 3
- NAD de novo biosynthesis I (from aspartate): 3, 3
- nicotine biosynthesis: 3, 3
- superpathway of nicotine biosynthesis: 3, 3
- inosine-5'-phosphate biosynthesis III: 3, 3
- formaldehyde assimilation I (serine pathway): 3, 4
- L-methionine biosynthesis IV (archaea): 3, 3
- pyruvate fermentation to hexanol (engineered): 3, 5
- ppGpp biosynthesis: 3, 2
- 5-aminoimidazole ribonucleotide biosynthesis II: 3, 4
- superpathway of 5-aminoimidazole ribonucleotide biosynthesis: 3, 4
- CDP-diacylglycerol biosynthesis III: 3, 3
- glucosylglycerol biosynthesis: 3, 3
- L-Ndelta-acetylornithine biosynthesis: 3, 3
- L-ornithine biosynthesis II: 3, 3
- L-proline biosynthesis I: 3, 3
- 2-acetamido-4-amino-2,4,6-trideoxy-alpha-D-galactosyl-diphospho-ditrans,octacis-undecaprenol biosynthesis: 3, 3
- glycogen degradation I: 3, 3
- sucrose degradation II (sucrose synthase): 3, 3
- starch biosynthesis: 3, 3
- incomplete reductive TCA cycle: 3, 6
- L-serine biosynthesis I: 3, 3
- formate assimilation into 5,10-methylenetetrahydrofolate: 3, 2
- tRNA-uridine 2-thiolation (bacteria): 3, 3
- thiazole biosynthesis II (aerobic bacteria): 3, 3
- pyrimidine deoxyribonucleotides de novo biosynthesis I: 3, 2
- superpathway of pyrimidine deoxyribonucleotides de novo biosynthesis (E. coli): 3, 2
- pyrimidine deoxyribonucleotide phosphorylation: 3, 2
- pyrimidine deoxyribonucleotides biosynthesis from CTP: 3, 2
- dTDP-4-O-demethyl-beta-L-noviose biosynthesis: 3, 4
- dTDP-L-daunosamine biosynthesis: 3, 4
- dTDP-L-rhamnose biosynthesis: 3, 4
- L-isoleucine biosynthesis II: 3, 5
- L-isoleucine biosynthesis IV: 3, 5
- UMP biosynthesis I: 3, 4
- UMP biosynthesis II: 3, 4
- coenzyme A biosynthesis II (eukaryotic): 3, 3
- UTP and CTP de novo biosynthesis: 3, 3
- UTP and CTP dephosphorylation I: 3, 2
- glyoxylate cycle: 3, 2
- L-valine biosynthesis: 3, 5
- ectoine biosynthesis: 3, 3
- norspermidine biosynthesis: 3, 3
- urea cycle: 3, 3
- adenosine ribonucleotides de novo biosynthesis: 3, 3
- D-galactose degradation I (Leloir pathway): 3, 4
- D-galactose degradation V (Leloir pathway): 3, 4
- L-cysteine biosynthesis VI (from L-methionine): 3, 4
- oleate biosynthesis IV (anaerobic): 3, 1
- pyruvate fermentation to acetate IV: 3, 3
- superpathway of fermentation (Chlamydomonas reinhardtii): 3, 3
- peptidoglycan biosynthesis II (staphylococci): 3, 2
- Entner-Doudoroff pathway III (semi-phosphorylative): 3, 4
- photosynthetic 3-hydroxybutanoate biosynthesis (engineered): 3, 4
- 3-hydroxypropanoate cycle: 3, 4
- biotin-carboxyl carrier protein assembly: 3, 5
- octanoyl-[acyl-carrier protein] biosynthesis (mitochondria, yeast): 3, 9
- Entner-Doudoroff pathway II (non-phosphorylative): 3, 6
- pentose phosphate pathway (partial): 3, 2
- L-lysine biosynthesis V: 3, 3
- queuosine biosynthesis: 3, 3
- L-proline biosynthesis II (from arginine): 3, 3
- CMP-legionaminate biosynthesis I: 2, 2
- pyruvate fermentation to butanol II (engineered): 2, 2
- CMP-3-deoxy-D-manno-octulosonate biosynthesis: 2, 2
- adenosine nucleotides degradation I: 2, 2
- L-serine biosynthesis II: 2, 3
- tRNA-uridine 2-thiolation (yeast mitochondria): 2, 2
- photorespiration: 2, 2
- purine deoxyribonucleosides salvage: 2, 2
- folate polyglutamylation: 2, 2
- glycine betaine degradation I: 2, 2
- CDP-diacylglycerol biosynthesis I: 2, 2
- CDP-diacylglycerol biosynthesis II: 2, 2
- UDP-yelosamine biosynthesis: 2, 2
- GDP-glucose biosynthesis: 2, 2
- glucose and glucose-1-phosphate degradation: 2, 2
- sucrose degradation III (sucrose invertase): 2, 2
- trehalose degradation V: 2, 2
- UDP-alpha-D-glucose biosynthesis I: 2, 2
- stachyose degradation: 2, 3
- glycogen biosynthesis I (from ADP-D-Glucose): 2, 2
- tetrahydrofolate salvage from 5,10-methenyltetrahydrofolate: 2, 3
- anaerobic energy metabolism (invertebrates, mitochondrial): 2, 2
- superpathway of glyoxylate cycle and fatty acid degradation: 2, 2
- L-threonine degradation I: 2, 2
- flavin biosynthesis I (bacteria and plants): 2, 1
- flavin biosynthesis III (fungi): 2, 1
- flavin biosynthesis IV (mammalian): 2, 1
- tRNA-uridine 2-thiolation (thermophilic bacteria): 2, 2
- thiazole biosynthesis I (facultative anaerobic bacteria): 2, 3
- D-allose degradation: 2, 2
- pyrimidine deoxyribonucleotides de novo biosynthesis II: 2, 2
- pyrimidine deoxyribonucleotides de novo biosynthesis IV: 2, 1
- dTDP-3-acetamido-3,6-dideoxy-alpha-D-glucose biosynthesis: 2, 3
- dTDP-3-acetamido-alpha-D-fucose biosynthesis: 2, 3
- dTDP-6-deoxy-alpha-D-allose biosynthesis: 2, 3
- dTDP-D-beta-fucofuranose biosynthesis: 2, 3
- dTDP-D-desosamine biosynthesis: 2, 3
- dTDP-D-forosamine biosynthesis: 2, 3
- dTDP-D-olivose, dTDP-D-oliose and dTDP-D-mycarose biosynthesis: 2, 3
- dTDP-D-ravidosamine and dTDP-4-acetyl-D-ravidosamine biosynthesis: 2, 3
- dTDP-L-megosamine biosynthesis: 2, 3
- dTDP-L-mycarose biosynthesis: 2, 3
- dTDP-L-olivose biosynthesis: 2, 3
- dTDP-N-acetylthomosamine biosynthesis: 2, 3
- dTDP-N-acetylviosamine biosynthesis: 2, 3
- dTDP-alpha-D-mycaminose biosynthesis: 2, 3
- dTDP-beta-L-4-epi-vancosamine biosynthesis: 2, 3
- dTDP-beta-L-digitoxose biosynthesis: 2, 3
- 3-dehydroquinate biosynthesis I: 2, 2
- L-phenylalanine biosynthesis I: 2, 1
- L-tyrosine biosynthesis II: 2, 2
- salinosporamide A biosynthesis: 2, 2
- pyridoxal 5'-phosphate salvage II (plants): 2, 1
- CMP phosphorylation: 2, 2
- CDP-4-dehydro-3,6-dideoxy-D-glucose biosynthesis: 2, 2
- tunicamycin biosynthesis: 2, 2
- L-alanine biosynthesis I: 2, 3
- 3-dehydroquinate biosynthesis II (archaea): 2, 2
- L-homoserine biosynthesis: 2, 2
- grixazone biosynthesis: 2, 2
- spermidine biosynthesis II: 2, 2
- nitric oxide biosynthesis II (mammals): 2, 2
- anaerobic energy metabolism (invertebrates, cytosol): 2, 3
- S-adenosyl-L-methionine cycle I: 2, 3
- autoinducer AI-2 biosynthesis I: 2, 3
- autoinducer AI-2 biosynthesis II (Vibrio): 2, 3
- L-cysteine biosynthesis I: 2, 3
- protein O-glycosylation (Neisseria): 2, 3
- pyruvate fermentation to isobutanol (engineered): 2, 4
- L-lysine fermentation to acetate and butanoate: 2, 2
- acetate and ATP formation from acetyl-CoA I: 2, 2
- acetylene degradation: 2, 2
- ethanolamine utilization: 2, 2
- gallate degradation III (anaerobic): 2, 2
- methanogenesis from acetate: 2, 2
- purine nucleobases degradation I (anaerobic): 2, 2
- pyruvate fermentation to acetate II: 2, 2
- suberin monomers biosynthesis: 2, 1
- palmitoleate biosynthesis I (from (5Z)-dodec-5-enoate): 2, 2
- glycogen biosynthesis III (from alpha-maltose 1-phosphate): 2, 2
- CDP-D-arabitol biosynthesis: 2, 2
- fatty acid elongation -- saturated: 2, 5
- cis-vaccenate biosynthesis: 2, 5
- fatty acid biosynthesis initiation III: 2, 4
- phosphopantothenate biosynthesis I: 2, 2
- coumarins biosynthesis (engineered): 2, 1
- fatty acid biosynthesis initiation I: 2, 5
- glyoxylate assimilation: 2, 4
- zwittermicin A biosynthesis: 2, 2
- reductive monocarboxylic acid cycle: 2, 5
- 8-amino-7-oxononanoate biosynthesis I: 2, 2
- streptomycin biosynthesis: 2, 2
- glutaminyl-tRNAgln biosynthesis via transamidation: 2, 3
- NAD phosphorylation and dephosphorylation: 2, 2
- NAD/NADH phosphorylation and dephosphorylation: 2, 2
- trans-zeatin biosynthesis: 2, 1
- NAD/NADP-NADH/NADPH cytosolic interconversion (yeast): 2, 2
- galactitol degradation: 2, 3
- protein N-glycosylation processing phase (plants and animals): 2, 1
- protein N-glycosylation processing phase (yeast): 2, 1
- teichuronic acid biosynthesis (B. subtilis 168): 2, 2
- L-arginine degradation VI (arginase 2 pathway): 2, 2
- L-ornithine degradation II (Stickland reaction): 2, 2
- L-cysteine biosynthesis IX (Trichomonas vaginalis): 2, 2
- chitin biosynthesis: 2, 2
- sucrose degradation IV (sucrose phosphorylase): 2, 2
- GDP-mannose biosynthesis: 2, 2
- C4 photosynthetic carbon assimilation cycle, PEPCK type: 2, 2
- formaldehyde oxidation VII (THF pathway): 2, 1
- butanol and isobutanol biosynthesis (engineered): 1, 2
- oleate biosynthesis III (cyanobacteria): 1, 1
- CMP-8-amino-3,8-dideoxy-D-manno-octulosonate biosynthesis: 1, 1
- (aminomethyl)phosphonate degradation: 1, 2
- glyphosate degradation III: 1, 2
- inosine 5'-phosphate degradation: 1, 1
- adenine and adenosine salvage III: 1, 1
- adenine salvage: 1, 1
- [2Fe-2S] iron-sulfur cluster biosynthesis: 1, 2
- L-methionine biosynthesis III: 1, 1
- L-methionine salvage from L-homocysteine: 1, 1
- 3,8-divinyl-chlorophyllide a biosynthesis II (anaerobic): 1, 1
- heme b biosynthesis II (anaerobic): 1, 1
- guanine and guanosine salvage: 1, 1
- guanine and guanosine salvage II: 1, 1
- S-methyl-5-thio-alpha-D-ribose 1-phosphate degradation I: 1, 1
- methylglyoxal degradation I: 1, 1
- glycine betaine degradation II (mammalian): 1, 1
- glycine biosynthesis I: 1, 1
- rhizocticin A and B biosynthesis: 1, 1
- L-glutamate biosynthesis III: 1, 1
- nitrate reduction V (assimilatory): 1, 1
- nitrate reduction VI (assimilatory): 1, 1
- ergothioneine biosynthesis I (bacteria): 1, 1
- glutathione biosynthesis: 1, 1
- homoglutathione biosynthesis: 1, 1
- L-glutamate biosynthesis IV: 1, 2
- ammonia assimilation cycle I: 1, 2
- trehalose degradation I (low osmolarity): 1, 1
- trehalose degradation II (cytosolic): 1, 1
- trehalose degradation IV: 1, 1
- polymyxin A biosynthesis: 1, 1
- pyruvate fermentation to propanoate I: 1, 1
- D-serine degradation: 1, 1
- L-cysteine degradation II: 1, 1
- L-methionine biosynthesis II (plants): 1, 1
- L-serine degradation: 1, 1
- L-tryptophan degradation II (via pyruvate): 1, 1
- felinine and 3-methyl-3-sulfanylbutan-1-ol biosynthesis: 1, 1
- glutathione-mediated detoxification I: 1, 1
- L-cysteine biosynthesis III (from L-homocysteine): 1, 1
- L-methionine degradation II: 1, 1
- hypoglycin biosynthesis: 1, 1
- carbon tetrachloride degradation II: 1, 1
- putrescine degradation II: 1, 1
- brassicicene C biosynthesis: 1, 1
- fusicoccin A biosynthesis: 1, 1
- geranylgeranyl diphosphate biosynthesis: 1, 1
- methyl phomopsenoate biosynthesis: 1, 1
- ophiobolin F biosynthesis: 1, 1
- paspaline biosynthesis: 1, 1
- plaunotol biosynthesis: 1, 1
- stellatic acid biosynthesis: 1, 1
- flavin biosynthesis II (archaea): 1, 1
- L-alanine biosynthesis III: 1, 1
- molybdenum cofactor biosynthesis: 1, 1
- tRNA-uridine 2-thiolation (cytoplasmic): 1, 1
- tRNA-uridine 2-thiolation (mammalian mitochondria): 1, 1
- pyridoxal 5'-phosphate biosynthesis I: 1, 2
- pyrimidine deoxyribonucleotides dephosphorylation: 1, 1
- DIBOA-glucoside biosynthesis: 1, 1
- polymyxin resistance: 1, 1
- nicotinate degradation III: 1, 2
- uracil degradation I (reductive): 1, 1
- CMP-pseudaminate biosynthesis: 1, 1
- guanosine deoxyribonucleotides de novo biosynthesis I: 1, 1
- guanosine deoxyribonucleotides de novo biosynthesis II: 1, 1
- N6-L-threonylcarbamoyladenosine37-modified tRNA biosynthesis: 1, 1
- UTP and CTP dephosphorylation II: 1, 1
- L-phenylalanine biosynthesis II: 1, 1
- L-tyrosine biosynthesis I: 1, 1
- L-tyrosine biosynthesis III: 1, 1
- bacilysin biosynthesis: 1, 1
- L-valine degradation I: 1, 1
- L-valine degradation II: 1, 1
- L-leucine biosynthesis: 1, 1
- L-leucine degradation I: 1, 1
- L-leucine degradation III: 1, 1
- L-leucine degradation IV (Stickland reaction): 1, 1
- L-isoleucine biosynthesis V: 1, 1
- L-isoleucine degradation I: 1, 1
- L-isoleucine degradation II: 1, 1
- 4-hydroxy-2(1H)-quinolone biosynthesis: 1, 3
- acridone alkaloid biosynthesis: 1, 3
- superpathway of dTDP-glucose-derived O-antigen building blocks biosynthesis: 1, 1
- CDP-D-mannitol biosynthesis: 1, 1
- adenosine nucleotides degradation II: 1, 1
- poly(glycerol phosphate) wall teichoic acid biosynthesis: 1, 1
- trehalose degradation VI (periplasmic): 1, 1
- L-alanine degradation I: 1, 2
- CDP-ascarylose biosynthesis: 1, 1
- L-ornithine biosynthesis I: 1, 1
- L-homocysteine biosynthesis: 1, 2
- pyruvate fermentation to (R)-acetoin I: 1, 3
- pyruvate fermentation to (R)-acetoin II: 1, 3
- pyruvate fermentation to (S)-acetoin: 1, 3
- glycine degradation (Stickland reaction): 1, 1
- protein N-glycosylation (bacterial): 1, 1
- UDP-N,N'-diacetylbacillosamine biosynthesis: 1, 1
- UDP-N-acetyl-alpha-D-fucosamine biosynthesis: 1, 1
- UDP-N-acetyl-alpha-D-quinovosamine biosynthesis: 1, 1
- terminal olefins biosynthesis II: 1, 1
- ferulate degradation: 1, 1
- trehalose biosynthesis IV: 1, 1
- D-serine metabolism: 1, 2
- vancomycin resistance II: 1, 2
- triclosan resistance: 1, 1
- di-trans,poly-cis-undecaprenyl phosphate biosynthesis: 1, 1
- peptidoglycan biosynthesis IV (Enterococcus faecium): 1, 1
- 4-coumarate degradation (aerobic): 1, 1
- 4-coumarate degradation (anaerobic): 1, 1
- 4-hydroxybenzoate biosynthesis III (plants): 1, 1
- 6-gingerol analog biosynthesis (engineered): 1, 1
- flavonoid biosynthesis: 1, 1
- flavonoid di-C-glucosylation: 1, 1
- naringenin biosynthesis (engineered): 1, 1
- phaselate biosynthesis: 1, 1
- phenylpropanoid biosynthesis: 1, 1
- rosmarinic acid biosynthesis I: 1, 1
- umbelliferone biosynthesis: 1, 1
- xanthohumol biosynthesis: 1, 1
- NADH repair: 1, 1
- stearate biosynthesis II (bacteria and plants): 1, 2
- stearate biosynthesis III (fungi): 1, 2
- gondoate biosynthesis (anaerobic): 1, 1
- candicidin biosynthesis: 1, 3
- fatty acid biosynthesis initiation II: 1, 3
- superpathway of fatty acid biosynthesis initiation (E. coli): 1, 3
- fatty acid biosynthesis (plant mitochondria): 1, 2
- guadinomine B biosynthesis: 1, 1
- L-glutamate degradation VII (to butanoate): 1, 4
- isopropanol biosynthesis (engineered): 1, 4
- pyruvate fermentation to acetate I: 1, 4
- pyruvate fermentation to acetate III: 1, 4
- pyruvate fermentation to acetate VI: 1, 4
- pyruvate fermentation to acetate VII: 1, 4
- pyruvate fermentation to acetone: 1, 4
- pyruvate fermentation to butanoate: 1, 4
- pyruvate fermentation to ethanol III: 1, 4
- methanofuran biosynthesis: 1, 1
- thioredoxin pathway: 1, 1
- gallate biosynthesis: 1, 1
- quinate degradation I: 1, 1
- quinate degradation II: 1, 1
- (5Z)-dodecenoate biosynthesis I: 1, 2
- (5Z)-dodecenoate biosynthesis II: 1, 2
- tetrapyrrole biosynthesis I (from glutamate): 1, 1
- L-selenocysteine biosynthesis I (bacteria): 1, 1
- L-selenocysteine biosynthesis II (archaea and eukaryotes): 1, 1
- (R)- and (S)-3-hydroxybutanoate biosynthesis (engineered): 1, 1
- acetyl-CoA fermentation to butanoate II: 1, 1
- ethylmalonyl-CoA pathway: 1, 1
- polyhydroxybutanoate biosynthesis: 1, 1
- NAD salvage pathway III (to nicotinamide riboside): 1, 1
- choline biosynthesis I: 1, 1
- cis-zeatin biosynthesis: 1, 1
- L-asparagine biosynthesis III (tRNA-dependent): 1, 1
- taurine degradation III: 1, 1
- L-homomethionine biosynthesis: 1, 1
- peptidoglycan cross-bridge biosynthesis II (E. faecium): 1, 1
- L-lysine biosynthesis IV: 1, 1
- L-lysine degradation II (L-pipecolate pathway): 1, 1
- L-lysine degradation V: 1, 1
- L-lysine degradation XI (mammalian): 1, 1
- caffeoylglucarate biosynthesis: 1, 1
- trans-caffeate degradation (aerobic): 1, 1
- L-glutamate degradation V (via hydroxyglutarate): 1, 1
- thymine degradation: 1, 1
- ATP biosynthesis: 1, 1
- adenosylcobalamin salvage from cobalamin: 1, 1
- cobalamin salvage (eukaryotic): 1, 1
- methylglyoxal degradation IV: 1, 2
- methylglyoxal degradation V: 1, 2
- phosphinothricin tripeptide biosynthesis: 1, 1
- L-phenylalanine degradation IV (mammalian, via side chain): 1, 1
- penicillin G and penicillin V biosynthesis: 1, 1
- phenylacetate degradation I (aerobic): 1, 1
- phenylacetate degradation II (anaerobic): 1, 1
- alginate biosynthesis II (bacterial): 1, 3
- poly(3-O-beta-D-glucopyranosyl-N-acetylgalactosamine 1-phosphate) wall teichoic acid biosynthesis: 1, 1
- poly(ribitol phosphate) wall teichoic acid biosynthesis I (B. subtilis): 1, 1
- 5,6-dimethylbenzimidazole biosynthesis I (aerobic): 1, 1
- roseoflavin biosynthesis: 1, 1
- 6-methylpretetramide biosynthesis: 1, 1
- oleandomycin activation/inactivation: 1, 1
- pyrimidine nucleobases salvage I: 1, 1
- D-galactose detoxification: 1, 2
- UDP-alpha-D-galactose biosynthesis: 1, 2
- colanic acid building blocks biosynthesis: 1, 2
- mycolyl-arabinogalactan-peptidoglycan complex biosynthesis: 1, 2
- superpathway of UDP-glucose-derived O-antigen building blocks biosynthesis: 1, 2
- UDP-N-acetyl-D-galactosamine biosynthesis I: 1, 1
- baumannoferrin biosynthesis: 1, 1
- ectoine degradation: 1, 1
- pyoverdine I biosynthesis: 1, 1
- rhizobactin 1021 biosynthesis: 1, 1
- NAD biosynthesis from 2-amino-3-carboxymuconate semialdehyde: 1, 1
- pyruvate fermentation to ethanol I: 1, 1
- sucrose degradation V (sucrose alpha-glucosidase): 1, 2
- Methanobacterium thermoautotrophicum biosynthetic metabolism: 1, 1
- poly(ribitol phosphate) wall teichoic acid biosynthesis II (S. aureus): 1, 1
- (S)-propane-1,2-diol degradation: 1, 1
- PRPP biosynthesis: 1, 1
- 4-amino-2-methyl-5-diphosphomethylpyrimidine biosynthesis (yeast): 1, 2
- L-threonine biosynthesis: 1, 1
- L-threonine degradation V: 1, 1
- propanoyl CoA degradation I: 1, 1
- L-phenylalanine biosynthesis III (cytosolic, plants): 1, 1
- D-galactosamine and N-acetyl-D-galactosamine degradation: 1, 2
- N-acetyl-D-galactosamine degradation: 1, 2
- lactose and galactose degradation I: 1, 2
- glycogen degradation II: 1, 1
- starch degradation III: 1, 1
- starch degradation V: 1, 1
- L-arginine degradation II (AST pathway): 1, 1
- cardiolipin biosynthesis I: 1, 1
- cardiolipin biosynthesis II: 1, 1
- cardiolipin biosynthesis III: 1, 1
- phosphatidylglycerol biosynthesis I (plastidic): 1, 1
- phosphatidylglycerol biosynthesis II (non-plastidic): 1, 1
- L-ascorbate biosynthesis I (L-galactose pathway): 1, 1
- beta-(1,4)-mannan degradation: 1, 1
- beta-1,4-D-mannosyl-N-acetyl-D-glucosamine degradation: 1, 1
- sulfoacetaldehyde degradation I: 1, 1
- sulfolactate degradation II: 1, 1
- 1,5-anhydrofructose degradation: 1, 1
- D-sorbitol biosynthesis I: 1, 1
- formaldehyde oxidation I: 1, 1
- sucrose biosynthesis III: 1, 1
- D-cycloserine biosynthesis: 1, 1
- L-cysteine biosynthesis VII (from S-sulfo-L-cysteine): 1, 1
- seleno-amino acid biosynthesis (plants): 1, 1
- L-arginine degradation I (arginase pathway): 1, 1
- L-citrulline degradation: 1, 1
- homocysteine and cysteine interconversion: 1, 1
- 2'-deoxymugineic acid phytosiderophore biosynthesis: 1, 2
- L-methionine degradation I (to L-homocysteine): 1, 2
- S-adenosyl-L-methionine biosynthesis: 1, 2
- S-adenosyl-L-methionine cycle II: 1, 2
- ethylene biosynthesis I (plants): 1, 2
- NAD salvage pathway II (PNC IV cycle): 1, 1
- aliphatic glucosinolate biosynthesis, side chain elongation cycle: 1, 1
- NAD phosphorylation and transhydrogenation: 1, 1
- NAD/NADP-NADH/NADPH mitochondrial interconversion (yeast): 1, 1
- peptidoglycan biosynthesis I (meso-diaminopimelate containing): 1, 1
- peptidoglycan maturation (meso-diaminopimelate containing): 1, 2
- galactolipid biosynthesis II: 1, 1
- S-methyl-5'-thioadenosine degradation I: 1, 1
- S-methyl-5'-thioadenosine degradation IV: 1, 1
- L-histidine degradation III: 1, 1
- methanol oxidation to carbon dioxide: 1, 1
- methanol oxidation to formaldehyde II: 1, 1
- 3-hydroxy-L-homotyrosine biosynthesis: 1, 1
- C4 photosynthetic carbon assimilation cycle, NADP-ME type: 1, 1